Path2Models BMID000000141972: Lysine biosynthesis
Organism: Halobacterium salinarum (strain ATCC 29341 / DSM 671 / R1)
5 reactions and 7 genes.
The model assigns no subsystems; reactions are grouped by the KEGG pathway of their KEGG reaction, so a group may be only a fragment of its pathway. Arrows are two-way because the pipeline did not curate directions.

reaction | equation | compartment | EC | gene rule | PMID
ATP:L-aspartate 4-phosphotransferase | ATP + L-aspartate(1-) ⇌ 4-phosphonato-L-aspartic acid(2-) + ADP | intracellular | 2.7.2.4 | OE_RS09280 or MetaCyc_GJVF_1936_MONOMER | -
L-Aspartate-4-semialdehyde:NADP+ oxidoreductase (phosphorylating) | H(+) + 4-phosphonato-L-aspartic acid(2-) + NADPH ⇌ L-aspartate 4-semialdehyde + NADP(+) + phosphate | intracellular | 1.2.1.11 | asd or MetaCyc_GJVF_1178_MONOMER | -
L-Homoserine:NAD+ oxidoreductase | H(+) + NADH(2-) + L-aspartate 4-semialdehyde ⇌ L-homoserine zwitterion + NAD(+) | intracellular | 1.1.1.3 | OE_RS10370 | -
L-homoserine:NADP+ oxidoreductase | H(+) + L-aspartate 4-semialdehyde + NADPH ⇌ L-homoserine zwitterion + NADP(+) | intracellular | 1.1.1.3 | OE_RS10370 or MetaCyc_GJVF_2164_MONOMER | -
2-Hydroxybutane-1,2,4-tricarboxylate hydro-lyase | H2O + but-1-ene-1,2,4-tricarboxylate ⇌ (2R)-homocitrate | intracellular | 4.2.1.114, 4.2.1.36, 4.2.1.79 | OE_RS10045 | -

Genes: OE_RS09280, MetaCyc_GJVF_1936_MONOMER, asd, MetaCyc_GJVF_1178_MONOMER, OE_RS10370, MetaCyc_GJVF_2164_MONOMER, OE_RS10045